One subsystem of Pre-synaptic neuron GSMM (SchroederLabWSU/ecMMU1868-TPS), a genome-scale metabolic model of Mus musculus: 1583 reactions and 54 genes (part 9 of 10).

- Isocitric Acid [mitochondrion] + 0.258558 prot_F6VVY4 [cytoplasm] + Succinate [cytoplasm] -> Isocitric Acid [cytoplasm] + Succinate [mitochondrion]. Mitochondrial Carrier (MC) TCDB:2.A.29.7.2, encoded by Slc25a1. MetaNetX MNXR106256.
- Isocitric Acid [cytoplasm] + 0.258558 prot_F6VVY4 [cytoplasm] + Succinate [mitochondrion] -> Isocitric Acid [mitochondrion] + Succinate [cytoplasm]. Mitochondrial Carrier (MC) TCDB:2.A.29.7.2 (reversible), encoded by Slc25a1. MetaNetX MNXR106256.
- Isocitric Acid [mitochondrion] + Oxalate [cytoplasm] + 0.258558 prot_F6VVY4 [cytoplasm] -> Isocitric Acid [cytoplasm] + Oxalate [mitochondrion]. Mitochondrial Carrier (MC) TCDB:2.A.29.7.2, encoded by Slc25a1. MetaNetX MNXR106257.
- Isocitric Acid [cytoplasm] + Oxalate [mitochondrion] + 0.258558 prot_F6VVY4 [cytoplasm] -> Isocitric Acid [mitochondrion] + Oxalate [cytoplasm]. Mitochondrial Carrier (MC) TCDB:2.A.29.7.2 (reversible), encoded by Slc25a1. MetaNetX MNXR106257.
- Isocitric Acid [mitochondrion] + Phosphoenolpyruvate [cytoplasm] + 0.197738 prot_F6VVY4 [cytoplasm] -> Isocitric Acid [cytoplasm] + Phosphoenolpyruvate [mitochondrion]. Mitochondrial Carrier (MC) TCDB:2.A.29.7.2, encoded by Slc25a1. MetaNetX MNXR106273.
- Proton [cytoplasm] + Isocitric Acid [cytoplasm] + 0.258558 prot_F6VVY4 [cytoplasm] + Succinate [mitochondrion] -> Proton [mitochondrion] + Isocitric Acid [mitochondrion] + Succinate [cytoplasm]. Mitochondrial Carrier (MC) TCDB:2.A.29.7.2, encoded by Slc25a1. MetaNetX MNXR106266.
- 25.5132 prot_Q9QZD8 [cytoplasm] + Sulfate [mitochondrion] + Succinate [cytoplasm] -> Sulfate [cytoplasm] + Succinate [mitochondrion]. Mitochondrial Carrier (MC) TCDB:2.A.29.2.2, encoded by Slc25a10. MetaNetX MNXR105395.
- (S)-Malate [mitochondrion] + 599.301 prot_Q9QZD8 [cytoplasm] + Sulfate [cytoplasm] -> (S)-Malate [cytoplasm] + Sulfate [mitochondrion]. Malate:sulfate antiport, mitochondrial (reversible), encoded by Slc25a10. MetaNetX MNXR101349.
- (S)-Malate [cytoplasm] + Oxaloacetate [mitochondrion] -> (S)-Malate [mitochondrion] + Oxaloacetate [cytoplasm]. Dicarboxylate/tricarboxylate carrier (mal:oaa), mitochondrial (reversible), no gene assigned. MetaNetX MNXR101346.
- (S)-Malate [mitochondrion] + Oxaloacetate [cytoplasm] -> (S)-Malate [cytoplasm] + Oxaloacetate [mitochondrion]. Dicarboxylate/tricarboxylate carrier (mal:oaa), mitochondrial, no gene assigned. MetaNetX MNXR101346.
- (S)-Malate [cytoplasm] + 4.33059 prot_Q9QZD8 [cytoplasm] + Sulfite [mitochondrion] -> (S)-Malate [mitochondrion] + Sulfite [cytoplasm]. Malate:sulfite antiport, mitochondrial, encoded by Slc25a10. MetaNetX MNXR101348.
- (S)-Malate [mitochondrion] + 4.33059 prot_Q9QZD8 [cytoplasm] + Sulfite [cytoplasm] -> (S)-Malate [cytoplasm] + Sulfite [mitochondrion]. Malate:sulfite antiport, mitochondrial (reversible), encoded by Slc25a10. MetaNetX MNXR101348.
- (S)-Malate [cytoplasm] + 599.301 prot_Q9QZD8 [cytoplasm] + Sulfate [mitochondrion] -> (S)-Malate [mitochondrion] + Sulfate [cytoplasm]. Malate:sulfate antiport, mitochondrial, encoded by Slc25a10. MetaNetX MNXR101349.
- (S)-Malate [mitochondrion] + 599.301 prot_Q9QZD8 [cytoplasm] + Thiosulfate [cytoplasm] -> (S)-Malate [cytoplasm] + Thiosulfate [mitochondrion]. Malate:thiosulfate antiport, mitochondrial (reversible), encoded by Slc25a10. MetaNetX MNXR101357.
- (S)-Malate [cytoplasm] + 599.301 prot_Q9QZD8 [cytoplasm] + Thiosulfate [mitochondrion] -> (S)-Malate [mitochondrion] + Thiosulfate [cytoplasm]. Malate:thiosulfate antiport, mitochondrial, encoded by Slc25a10. MetaNetX MNXR101357.
- (S)-Malate [mitochondrion] + Orthophosphate [cytoplasm] + 599.301 prot_Q9QZD8 [cytoplasm] -> (S)-Malate [cytoplasm] + Orthophosphate [mitochondrion]. Malate transport  mitochondrial (reversible), encoded by Slc25a10. MetaNetX MNXR101374.
- (S)-Malate [cytoplasm] + Orthophosphate [mitochondrion] + 599.301 prot_Q9QZD8 [cytoplasm] -> (S)-Malate [mitochondrion] + Orthophosphate [cytoplasm]. Malate transport  mitochondrial, encoded by Slc25a10. MetaNetX MNXR101374.
- Proton [cytoplasm] + Isocitric Acid [cytoplasm] + (S)-Malate [mitochondrion] + 0.258558 prot_F6VVY4 [cytoplasm] -> Proton [mitochondrion] + Isocitric Acid [mitochondrion] + (S)-Malate [cytoplasm]. Mitochondrial Carrier (MC) TCDB:2.A.29.7.2, encoded by Slc25a1. MetaNetX MNXR106267.
- Cis-Aconitate [cytoplasm] + Proton [cytoplasm] + (S)-Malate [mitochondrion] + 0.00620294 prot_F6VVY4 [cytoplasm] -> Cis-Aconitate [mitochondrion] + Proton [mitochondrion] + (S)-Malate [cytoplasm]. Mitochondrial Carrier (MC) TCDB:2.A.29.7.2, encoded by Slc25a1. MetaNetX MNXR106271.
- 25.5132 prot_Q9QZD8 [cytoplasm] + Sulfate [cytoplasm] + Succinate [mitochondrion] -> Sulfate [mitochondrion] + Succinate [cytoplasm]. Mitochondrial Carrier (MC) TCDB:2.A.29.2.2 (reversible), encoded by Slc25a10. MetaNetX MNXR105395.
- Malonate [cytoplasm] + 22024.3 prot_Q9QZD8 [cytoplasm] + Sulfate [mitochondrion] -> Malonate [mitochondrion] + Sulfate [cytoplasm]. Mitochondrial Carrier (MC) TCDB:2.A.29.2.2, encoded by Slc25a10. MetaNetX MNXR105398.
- Malonate [mitochondrion] + Orthophosphate [cytoplasm] + 22024.3 prot_Q9QZD8 [cytoplasm] -> Malonate [cytoplasm] + Orthophosphate [mitochondrion]. Mitochondrial Carrier (MC) TCDB:2.A.29.2.2 (reversible), encoded by Slc25a10. MetaNetX MNXR105397.
- Malonate [cytoplasm] + Orthophosphate [mitochondrion] + 22024.3 prot_Q9QZD8 [cytoplasm] -> Malonate [mitochondrion] + Orthophosphate [cytoplasm]. Mitochondrial Carrier (MC) TCDB:2.A.29.2.2, encoded by Slc25a10. MetaNetX MNXR105397.
- Malonate [mitochondrion] + 22024.3 prot_Q9QZD8 [cytoplasm] + Sulfate [cytoplasm] -> Malonate [cytoplasm] + Sulfate [mitochondrion]. Mitochondrial Carrier (MC) TCDB:2.A.29.2.2 (reversible), encoded by Slc25a10. MetaNetX MNXR105398.
- Malonate [cytoplasm] + 4.33059 prot_Q9QZD8 [cytoplasm] + Sulfite [mitochondrion] -> Malonate [mitochondrion] + Sulfite [cytoplasm]. Mitochondrial Carrier (MC) TCDB:2.A.29.2.2, encoded by Slc25a10. MetaNetX MNXR105399.
- Malonate [mitochondrion] + 4.33059 prot_Q9QZD8 [cytoplasm] + Sulfite [cytoplasm] -> Malonate [cytoplasm] + Sulfite [mitochondrion]. Mitochondrial Carrier (MC) TCDB:2.A.29.2.2 (reversible), encoded by Slc25a10. MetaNetX MNXR105399.
- 4.33059 prot_Q9QZD8 [cytoplasm] + Sulfite [mitochondrion] + Succinate [cytoplasm] -> Sulfite [cytoplasm] + Succinate [mitochondrion]. Mitochondrial Carrier (MC) TCDB:2.A.29.2.2, encoded by Slc25a10. MetaNetX MNXR105396.
- 4.33059 prot_Q9QZD8 [cytoplasm] + Sulfite [cytoplasm] + Succinate [mitochondrion] -> Sulfite [mitochondrion] + Succinate [cytoplasm]. Mitochondrial Carrier (MC) TCDB:2.A.29.2.2 (reversible), encoded by Slc25a10. MetaNetX MNXR105396.
- Cis-Aconitate [cytoplasm] + Proton [cytoplasm] + 0.00620294 prot_F6VVY4 [cytoplasm] + Succinate [mitochondrion] -> Cis-Aconitate [mitochondrion] + Proton [mitochondrion] + Succinate [cytoplasm]. Mitochondrial Carrier (MC) TCDB:2.A.29.7.2, encoded by Slc25a1. MetaNetX MNXR106270.
- Proton [cytoplasm] + Isocitric Acid [cytoplasm] + Oxalate [mitochondrion] + 0.258558 prot_F6VVY4 [cytoplasm] -> Proton [mitochondrion] + Isocitric Acid [mitochondrion] + Oxalate [cytoplasm]. Mitochondrial Carrier (MC) TCDB:2.A.29.7.2, encoded by Slc25a1. MetaNetX MNXR106268.
- Oxalate [cytoplasm] + Orthophosphate [mitochondrion] + 29.9854 prot_Q9QZD8 [cytoplasm] -> Oxalate [mitochondrion] + Orthophosphate [cytoplasm]. Mitochondrial Carrier (MC) TCDB:2.A.29.2.7, encoded by Slc25a10. MetaNetX MNXR106293.
- Citrate [cytoplasm] + Proton [cytoplasm] + Oxalate [mitochondrion] + 0.0811782 prot_F6VVY4 [cytoplasm] -> Citrate [mitochondrion] + Proton [mitochondrion] + Oxalate [cytoplasm]. Mitochondrial Carrier (MC) TCDB:2.A.29.7.2, encoded by Slc25a1. MetaNetX MNXR106264.
- Cis-Aconitate [cytoplasm] + Proton [cytoplasm] + Oxalate [mitochondrion] + 0.00620294 prot_F6VVY4 [cytoplasm] -> Cis-Aconitate [mitochondrion] + Proton [mitochondrion] + Oxalate [cytoplasm]. Mitochondrial Carrier (MC) TCDB:2.A.29.7.2, encoded by Slc25a1. MetaNetX MNXR106272.
- Oxalate [mitochondrion] + Orthophosphate [cytoplasm] + 29.9854 prot_Q9QZD8 [cytoplasm] -> Oxalate [cytoplasm] + Orthophosphate [mitochondrion]. Mitochondrial Carrier (MC) TCDB:2.A.29.2.7 (reversible), encoded by Slc25a10. MetaNetX MNXR106293.
- 2-Oxoglutarate [mitochondrion] + Reduced Glutathione [cytoplasm] + 2.9169 prot_Q5SX53 [cytoplasm] -> 2-Oxoglutarate [cytoplasm] + Reduced Glutathione [mitochondrion]. Mitochondrial Carrier (MC) TCDB:2.A.29.2.1, encoded by Slc25a11. MetaNetX MNXR106328.
- Reduced Glutathione [mitochondrion] + Orthophosphate [cytoplasm] + 1.69797 prot_Q9QZD8 [cytoplasm] -> Reduced Glutathione [cytoplasm] + Orthophosphate [mitochondrion]. Mitochondrial Carrier (MC) TCDB:2.A.29.2.7 (reversible), encoded by Slc25a10. MetaNetX MNXR105402.
- Reduced Glutathione [cytoplasm] + Orthophosphate [mitochondrion] + 1.69797 prot_Q9QZD8 [cytoplasm] -> Reduced Glutathione [mitochondrion] + Orthophosphate [cytoplasm]. Mitochondrial Carrier (MC) TCDB:2.A.29.2.7, encoded by Slc25a10. MetaNetX MNXR105402.
- Aldosterone [cytoplasm] -> Aldosterone [mitochondrion]. Aldosterone intracellular transport, no gene assigned. MetaNetX MNXR95763.
- Aldosterone [mitochondrion] -> Aldosterone [cytoplasm]. Aldosterone intracellular transport (reversible), no gene assigned. MetaNetX MNXR95763.
- L-Arginine [cytoplasm] + Proton [mitochondrion] + 3.36799 prot_Q99ML6 [cytoplasm] -> L-Arginine [mitochondrion] + Proton [cytoplasm]. Arginine mitochondrial transport via ornithine carrier, encoded by Slc25a2. MetaNetX MNXR95954.
- L-Arginine [mitochondrion] + Proton [cytoplasm] + 3.36799 prot_Q99ML6 [cytoplasm] -> L-Arginine [cytoplasm] + Proton [mitochondrion]. Arginine mitochondrial transport via ornithine carrier (reversible), encoded by Slc25a2. MetaNetX MNXR95954.
- L-Arginine [cytoplasm] + Proton [mitochondrion] + 0.166675 prot_Q543E2 [cytoplasm] -> L-Arginine [mitochondrion] + Proton [cytoplasm]. Arginine mitochondrial transport via ornithine carrier, encoded by Slc25a15. MetaNetX MNXR95954.
- L-Arginine [mitochondrion] + Proton [cytoplasm] + 0.166675 prot_Q543E2 [cytoplasm] -> L-Arginine [cytoplasm] + Proton [mitochondrion]. Arginine mitochondrial transport via ornithine carrier (reversible), encoded by Slc25a15. MetaNetX MNXR95954.
- L-Arginine [cytoplasm] + Proton [cytoplasm] + L-Lysine [mitochondrion] + 3.36799 prot_Q99ML6 [cytoplasm] -> L-Arginine [mitochondrion] + Proton [mitochondrion] + L-Lysine [cytoplasm]. Mitochondrial Carrier (MC) TCDB:2.A.29.19.1, encoded by Slc25a2. MetaNetX MNXR106275.
- L-Arginine [mitochondrion] + Proton [cytoplasm] + L-Lysine [cytoplasm] + 3.36799 prot_Q99ML6 [cytoplasm] -> L-Arginine [cytoplasm] + Proton [mitochondrion] + L-Lysine [mitochondrion]. Mitochondrial Carrier (MC) TCDB:2.A.29.19.1, encoded by Slc25a2. MetaNetX MNXR106279.
- L-Arginine [cytoplasm] + Proton [cytoplasm] + Ornithine [mitochondrion] + 3.36799 prot_Q99ML6 [cytoplasm] -> L-Arginine [mitochondrion] + Proton [mitochondrion] + Ornithine [cytoplasm]. Mitochondrial Carrier (MC) TCDB:2.A.29.19.1, encoded by Slc25a2. MetaNetX MNXR106283.
- L-Arginine [mitochondrion] + Proton [cytoplasm] + Ornithine [cytoplasm] + 3.36799 prot_Q99ML6 [cytoplasm] -> L-Arginine [cytoplasm] + Proton [mitochondrion] + Ornithine [mitochondrion]. Mitochondrial Carrier (MC) TCDB:2.A.29.19.1, encoded by Slc25a2. MetaNetX MNXR106280.
- L-Arginine [cytoplasm] + Proton [cytoplasm] + L-Histidine [mitochondrion] + 3.36799 prot_Q99ML6 [cytoplasm] -> L-Arginine [mitochondrion] + Proton [mitochondrion] + L-Histidine [cytoplasm]. Mitochondrial Carrier (MC) TCDB:2.A.29.19.1, encoded by Slc25a2. MetaNetX MNXR106286.
- L-Arginine [mitochondrion] + Proton [cytoplasm] + L-Histidine [cytoplasm] + 3.36799 prot_Q99ML6 [cytoplasm] -> L-Arginine [cytoplasm] + Proton [mitochondrion] + L-Histidine [mitochondrion]. Mitochondrial Carrier (MC) TCDB:2.A.29.19.1, encoded by Slc25a2. MetaNetX MNXR100651.
- L-Arginine [cytoplasm] + L-Citrulline [mitochondrion] + Proton [cytoplasm] + 2.88026 prot_Q99ML6 [cytoplasm] -> L-Arginine [mitochondrion] + L-Citrulline [cytoplasm] + Proton [mitochondrion]. Mitochondrial Carrier (MC) TCDB:2.A.29.19.1, encoded by Slc25a2. MetaNetX MNXR106290.
- L-Arginine [mitochondrion] + L-Citrulline [cytoplasm] + Proton [cytoplasm] + 2.88026 prot_Q99ML6 [cytoplasm] -> L-Arginine [cytoplasm] + L-Citrulline [mitochondrion] + Proton [mitochondrion]. Mitochondrial Carrier (MC) TCDB:2.A.29.19.1, encoded by Slc25a2. MetaNetX MNXR106281.
- L-Citrulline [mitochondrion] + 2.88026 prot_Q99ML6 [cytoplasm] -> L-Citrulline [cytoplasm]. Citrulline transport via diffusion, mitochondria, encoded by Slc25a2. MetaNetX MNXR96735.
- L-Citrulline [cytoplasm] + 2.88026 prot_Q99ML6 [cytoplasm] -> L-Citrulline [mitochondrion]. Citrulline transport via diffusion, mitochondria (reversible), encoded by Slc25a2. MetaNetX MNXR96735.
- L-Citrulline [mitochondrion] + 0.203356 prot_Q543E2 [cytoplasm] -> L-Citrulline [cytoplasm]. Citrulline transport via diffusion, mitochondria, encoded by Slc25a15. MetaNetX MNXR96735.
- L-Citrulline [cytoplasm] + 0.203356 prot_Q543E2 [cytoplasm] -> L-Citrulline [mitochondrion]. Citrulline transport via diffusion, mitochondria (reversible), encoded by Slc25a15. MetaNetX MNXR96735.
- L-Citrulline [mitochondrion] + Proton [mitochondrion] + Ornithine [cytoplasm] + 0.203356 prot_Q543E2 [cytoplasm] -> L-Citrulline [cytoplasm] + Proton [cytoplasm] + Ornithine [mitochondrion]. Ornithine mitochondrial transport exchange with citruline (reversible), encoded by Slc25a15. MetaNetX MNXR102226.
- L-Citrulline [cytoplasm] + Proton [cytoplasm] + Ornithine [mitochondrion] + 0.203356 prot_Q543E2 [cytoplasm] -> L-Citrulline [mitochondrion] + Proton [mitochondrion] + Ornithine [cytoplasm]. Ornithine mitochondrial transport exchange with citruline, encoded by Slc25a15. MetaNetX MNXR102226.
- L-Citrulline [mitochondrion] + Proton [mitochondrion] + Ornithine [cytoplasm] + 2.88026 prot_Q99ML6 [cytoplasm] -> L-Citrulline [cytoplasm] + Proton [cytoplasm] + Ornithine [mitochondrion]. Ornithine mitochondrial transport exchange with citruline (reversible), encoded by Slc25a2. MetaNetX MNXR102226.
- L-Citrulline [cytoplasm] + Proton [cytoplasm] + Ornithine [mitochondrion] + 2.88026 prot_Q99ML6 [cytoplasm] -> L-Citrulline [mitochondrion] + Proton [mitochondrion] + Ornithine [cytoplasm]. Ornithine mitochondrial transport exchange with citruline, encoded by Slc25a2. MetaNetX MNXR102226.
- L-Citrulline [mitochondrion] + Proton [cytoplasm] + L-Lysine [cytoplasm] + 2.88026 prot_Q99ML6 [cytoplasm] -> L-Citrulline [cytoplasm] + Proton [mitochondrion] + L-Lysine [mitochondrion]. Mitochondrial Carrier (MC) TCDB:2.A.29.19.1, encoded by Slc25a2. MetaNetX MNXR106289.
- L-Citrulline [cytoplasm] + Proton [cytoplasm] + L-Lysine [mitochondrion] + 2.88026 prot_Q99ML6 [cytoplasm] -> L-Citrulline [mitochondrion] + Proton [mitochondrion] + L-Lysine [cytoplasm]. Mitochondrial Carrier (MC) TCDB:2.A.29.19.1, encoded by Slc25a2. MetaNetX MNXR106278.
- L-Citrulline [mitochondrion] + Proton [cytoplasm] + Ornithine [cytoplasm] + 2.88026 prot_Q99ML6 [cytoplasm] -> L-Citrulline [cytoplasm] + Proton [mitochondrion] + Ornithine [mitochondrion]. Mitochondrial Carrier (Mc) Tcdb:2.A.29.19.1, encoded by Slc25a2.
- L-Citrulline [cytoplasm] + Proton [cytoplasm] + L-Histidine [mitochondrion] + 2.88026 prot_Q99ML6 [cytoplasm] -> L-Citrulline [mitochondrion] + Proton [mitochondrion] + L-Histidine [cytoplasm]. Mitochondrial Carrier (MC) TCDB:2.A.29.19.1, encoded by Slc25a2. MetaNetX MNXR106288.
- L-Citrulline [mitochondrion] + Proton [cytoplasm] + L-Histidine [cytoplasm] + 2.88026 prot_Q99ML6 [cytoplasm] -> L-Citrulline [cytoplasm] + Proton [mitochondrion] + L-Histidine [mitochondrion]. Mitochondrial Carrier (MC) TCDB:2.A.29.19.1, encoded by Slc25a2. MetaNetX MNXR106291.
- Proton [cytoplasm] + L-Histidine [mitochondrion] + L-Lysine [cytoplasm] + 3.63948 prot_Q99ML6 [cytoplasm] -> Proton [mitochondrion] + L-Histidine [cytoplasm] + L-Lysine [mitochondrion]. Mitochondrial Carrier (MC) TCDB:2.A.29.19.1, encoded by Slc25a2. MetaNetX MNXR106285.
- Proton [cytoplasm] + L-Histidine [cytoplasm] + 7.36736 prot_Q99ML6 [cytoplasm] -> Proton [mitochondrion] + L-Histidine [mitochondrion]. Histidine mitochondrial transport via proton symport, encoded by Slc25a2. Rhea 37047, 37048; MetaNetX MNXR100645.
- Proton [cytoplasm] + L-Histidine [mitochondrion] + Ornithine [cytoplasm] + 3.54506 prot_Q99ML6 [cytoplasm] -> Proton [mitochondrion] + L-Histidine [cytoplasm] + Ornithine [mitochondrion]. Mitochondrial Carrier (MC) TCDB:2.A.29.19.1, encoded by Slc25a2. MetaNetX MNXR106287.
- Proton [cytoplasm] + L-Histidine [cytoplasm] + L-Lysine [mitochondrion] + 3.63948 prot_Q99ML6 [cytoplasm] -> Proton [mitochondrion] + L-Histidine [mitochondrion] + L-Lysine [cytoplasm]. Mitochondrial Carrier (MC) TCDB:2.A.29.19.1, encoded by Slc25a2. MetaNetX MNXR106277.
- Proton [cytoplasm] + L-Histidine [mitochondrion] + 7.36736 prot_Q99ML6 [cytoplasm] -> Proton [mitochondrion] + L-Histidine [cytoplasm]. Mitochondrial Carrier (MC) TCDB:2.A.29.19.1, encoded by Slc25a2. MetaNetX MNXR100647.
- Proton [cytoplasm] + L-Histidine [cytoplasm] + Ornithine [mitochondrion] + 3.54506 prot_Q99ML6 [cytoplasm] -> Proton [mitochondrion] + L-Histidine [mitochondrion] + Ornithine [cytoplasm]. Mitochondrial Carrier (MC) TCDB:2.A.29.19.1, encoded by Slc25a2. MetaNetX MNXR106284.
- Proton [mitochondrion] + Ornithine [cytoplasm] + 3.54506 prot_Q99ML6 [cytoplasm] -> Proton [cytoplasm] + Ornithine [mitochondrion]. Ornithine mitochondrial transport via proton antiport (reversible), encoded by Slc25a2. MetaNetX MNXR102225.
- Proton [cytoplasm] + Ornithine [mitochondrion] + 3.54506 prot_Q99ML6 [cytoplasm] -> Proton [mitochondrion] + Ornithine [cytoplasm]. Ornithine mitochondrial transport via proton antiport, encoded by Slc25a2. MetaNetX MNXR102225.
- Proton [mitochondrion] + Ornithine [cytoplasm] + 0.332983 prot_Q543E2 [cytoplasm] -> Proton [cytoplasm] + Ornithine [mitochondrion]. Ornithine mitochondrial transport via proton antiport (reversible), encoded by Slc25a15. MetaNetX MNXR102225.
- Proton [cytoplasm] + Ornithine [mitochondrion] + 0.332983 prot_Q543E2 [cytoplasm] -> Proton [mitochondrion] + Ornithine [cytoplasm]. Ornithine mitochondrial transport via proton antiport, encoded by Slc25a15. MetaNetX MNXR102225.
- Proton [cytoplasm] + L-Lysine [mitochondrion] + Ornithine [cytoplasm] + 3.54506 prot_Q99ML6 [cytoplasm] -> Proton [mitochondrion] + L-Lysine [cytoplasm] + Ornithine [mitochondrion]. Mitochondrial Carrier (MC) TCDB:2.A.29.19.1, encoded by Slc25a2. MetaNetX MNXR106276.
- Proton [mitochondrion] + L-Lysine [cytoplasm] + 3.63948 prot_Q99ML6 [cytoplasm] -> Proton [cytoplasm] + L-Lysine [mitochondrion]. Lysine mitochondrial transport via ornithine carrier, encoded by Slc25a2. MetaNetX MNXR101267.
- Proton [cytoplasm] + L-Lysine [mitochondrion] + 3.63948 prot_Q99ML6 [cytoplasm] -> Proton [mitochondrion] + L-Lysine [cytoplasm]. Lysine mitochondrial transport via ornithine carrier (reversible), encoded by Slc25a2. MetaNetX MNXR101267.
- Proton [mitochondrion] + L-Lysine [cytoplasm] + 0.390781 prot_Q543E2 [cytoplasm] -> Proton [cytoplasm] + L-Lysine [mitochondrion]. Lysine mitochondrial transport via ornithine carrier, encoded by Slc25a15. MetaNetX MNXR101267.
- Proton [cytoplasm] + L-Lysine [mitochondrion] + 0.390781 prot_Q543E2 [cytoplasm] -> Proton [mitochondrion] + L-Lysine [cytoplasm]. Lysine mitochondrial transport via ornithine carrier (reversible), encoded by Slc25a15. MetaNetX MNXR101267.
- Proton [cytoplasm] + L-Lysine [cytoplasm] + Ornithine [mitochondrion] + 3.54506 prot_Q99ML6 [cytoplasm] -> Proton [mitochondrion] + L-Lysine [mitochondrion] + Ornithine [cytoplasm]. Mitochondrial Carrier (MC) TCDB:2.A.29.19.1, encoded by Slc25a2. MetaNetX MNXR106282.
- Beta-Alanine [cytoplasm] -> Beta-Alanine [mitochondrion]. Beta-alanine transport, mitochondria, no gene assigned. MetaNetX MNXR95682.
- Beta-Alanine [mitochondrion] -> Beta-Alanine [cytoplasm]. Beta-alanine transport, mitochondria (reversible), no gene assigned. MetaNetX MNXR95682.
- N-Benzoylglycinate [mitochondrion] -> N-Benzoylglycinate [cytoplasm]. Intracellular Transport for Benzoyl-Glycine, no gene assigned.
- N-Benzoylglycinate [cytoplasm] -> N-Benzoylglycinate [mitochondrion]. Intracellular Transport for Benzoyl-Glycine (reversible), no gene assigned.
- (R)-3-Hydroxybutyrate [cytoplasm] + Proton [cytoplasm] -> (R)-3-Hydroxybutyrate [mitochondrion] + Proton [mitochondrion]. (R)-3-Hydroxybutanoate mitochondrial transport via H+ symport, no gene assigned. MetaNetX MNXR96249.
- (R)-3-Hydroxybutyrate [mitochondrion] + Proton [mitochondrion] -> (R)-3-Hydroxybutyrate [cytoplasm] + Proton [cytoplasm]. (R)-3-Hydroxybutanoate mitochondrial transport via H+ symport (reversible), no gene assigned. MetaNetX MNXR96249.
- Biotin [cytoplasm] + Proton [cytoplasm] + 37.9784 prot_P53986 [cytoplasm] -> Biotin [mitochondrion] + Proton [mitochondrion]. Biotin reversible transport via proton symport, mitochondria, encoded by Slc16a1. MetaNetX MNXR96334.
- Biotin [mitochondrion] + Proton [mitochondrion] + 37.9784 prot_P53986 [cytoplasm] -> Biotin [cytoplasm] + Proton [cytoplasm]. Biotin reversible transport via proton symport, mitochondria (reversible), encoded by Slc16a1. MetaNetX MNXR96334.
- Butyrate [cytoplasm] + Proton [cytoplasm] + 3.05559 prot_P53986 [cytoplasm] -> Butyrate [mitochondrion] + Proton [mitochondrion]. Butyrate mitochondrial transport via proton symport, reversible, encoded by Slc16a1. MetaNetX MNXR96353.
- Butyrate [mitochondrion] + Proton [mitochondrion] + 3.05559 prot_P53986 [cytoplasm] -> Butyrate [cytoplasm] + Proton [cytoplasm]. Butyrate mitochondrial transport via proton symport, reversible (reversible), encoded by Slc16a1. MetaNetX MNXR96353.
- Benzoate [cytoplasm] -> Benzoate [mitochondrion]. Intracellular Transport of Benzoate, no gene assigned.
- Benzoate [mitochondrion] -> Benzoate [cytoplasm]. Intracellular Transport of Benzoate (reversible), no gene assigned.
- N-Acetylmethionine [cytoplasm] -> N-Acetylmethionine [mitochondrion]. Transport of N-Acetylmethionine, Intracellular, no gene assigned.
- N-Acetylmethionine [mitochondrion] -> N-Acetylmethionine [cytoplasm]. Transport of N-Acetylmethionine, Intracellular (reversible), no gene assigned.
- Prostaglandin-A2 [mitochondrion] -> Prostaglandin-A2 [cytoplasm]. Transport of Prostaglandin A2, Intracellular, no gene assigned.
- Prostaglandin-A2 [cytoplasm] -> Prostaglandin-A2 [mitochondrion]. Transport of Prostaglandin A2, Intracellular (reversible), no gene assigned.
- Cytidine-5'-Diphosphate-Diacylglycerol [cytoplasm] -> Cytidine-5'-Diphosphate-Diacylglycerol [mitochondrion]. Intracellular transport, no gene assigned. MetaNetX MNXR96550.
- Cytidine-5'-Diphosphate-Diacylglycerol [mitochondrion] -> Cytidine-5'-Diphosphate-Diacylglycerol [cytoplasm]. Intracellular transport (reversible), no gene assigned. MetaNetX MNXR96550.
- Choline [cytoplasm] -> Choline [mitochondrion]. Choline transport via diffusion (cytosol to mitochondria), no gene assigned. Rhea 32751, 32752; MetaNetX MNXR96693.
- Choline [mitochondrion] -> Choline [cytoplasm]. Choline transport via diffusion (cytosol to mitochondria) (reversible), no gene assigned. Rhea 32751, 32752; MetaNetX MNXR96693.
- Cholesterol [lysosome] + 15.0893 prot_Q544C3 [cytoplasm] -> Cholesterol [mitochondrion]. Cholesterol intracellular transport, encoded by Stard3. Rhea 39747, 39748; MetaNetX MNXR96700.
- Cholesterol [mitochondrion] + 15.0893 prot_Q544C3 [cytoplasm] -> Cholesterol [lysosome]. Cholesterol intracellular transport (reversible), encoded by Stard3. Rhea 39747, 39748; MetaNetX MNXR96700.
- Cholesterol [mitochondrion] -> Cholesterol [endoplasmic_reticulum]. Cholesterol intracellular transport (reversible), no gene assigned. Rhea 39747, 39748; MetaNetX MNXR96700.
- Cholesterol [endoplasmic_reticulum] -> Cholesterol [mitochondrion]. Cholesterol intracellular transport, no gene assigned. Rhea 39747, 39748; MetaNetX MNXR96700.
- Cholesterol [mitochondrion] -> Cholesterol [cytoplasm]. Cholesterol intracellular transport (reversible), no gene assigned. Rhea 39747, 39748; MetaNetX MNXR96700.
- Cholesterol [cytoplasm] -> Cholesterol [mitochondrion]. Cholesterol intracellular transport, no gene assigned. Rhea 39747, 39748; MetaNetX MNXR96700.
- Cortisol [cytoplasm] -> Cortisol [mitochondrion]. Cortisol intracellular transport, no gene assigned. MetaNetX MNXR96917.
- Cortisol [mitochondrion] -> Cortisol [cytoplasm]. Cortisol intracellular transport (reversible), no gene assigned. MetaNetX MNXR96917.
- Corticosterone [cytoplasm] -> Corticosterone [mitochondrion]. Corticosterone intracellular transport, no gene assigned. MetaNetX MNXR96918.
- Corticosterone [mitochondrion] -> Corticosterone [cytoplasm]. Corticosterone intracellular transport (reversible), no gene assigned. MetaNetX MNXR96918.
- Hydrogen Cyanide [cytoplasm] -> Hydrogen Cyanide [mitochondrion]. Cyanide transport via diffusion (mitochondrial), no gene assigned. MetaNetX MNXR96957.
- Hydrogen Cyanide [mitochondrion] -> Hydrogen Cyanide [cytoplasm]. Cyanide transport via diffusion (mitochondrial) (reversible), no gene assigned. MetaNetX MNXR96957.
- Cytidine [cytoplasm] + 3.88587 prot_A8VP81 [cytoplasm] -> Cytidine [mitochondrion]. Cytidine facilated transport in mitochondria, encoded by Slc29a1. MetaNetX MNXR97043.
- Cytidine [mitochondrion] + 3.88587 prot_A8VP81 [cytoplasm] -> Cytidine [cytoplasm]. Cytidine facilated transport in mitochondria (reversible), encoded by Slc29a1. MetaNetX MNXR97043.
- Deoxycytidylic Acid [mitochondrion] -> Deoxycytidylic Acid [cytoplasm]. DCMPtm, no gene assigned.
- Deoxycytidylic Acid [cytoplasm] -> Deoxycytidylic Acid [mitochondrion]. DCMPtm (reversible), no gene assigned.
- Deoxycytidine [cytoplasm] + 4.68406 prot_A8VP81 [cytoplasm] -> Deoxycytidine [mitochondrion]. Deoxycytidine facilated transport in mitochondria, encoded by Slc29a1. MetaNetX MNXR97208.
- Deoxycytidine [mitochondrion] + 4.68406 prot_A8VP81 [cytoplasm] -> Deoxycytidine [cytoplasm]. Deoxycytidine facilated transport in mitochondria (reversible), encoded by Slc29a1. MetaNetX MNXR97208.
- Deoxycytidine [cytoplasm] + 1.14901 prot_A0A494BAC3 [cytoplasm] -> Deoxycytidine [mitochondrion]. Deoxycytidine facilated transport in mitochondria, encoded by Slc29a2. MetaNetX MNXR97208.
- Deoxycytidine [mitochondrion] + 1.14901 prot_A0A494BAC3 [cytoplasm] -> Deoxycytidine [cytoplasm]. Deoxycytidine facilated transport in mitochondria (reversible), encoded by Slc29a2. MetaNetX MNXR97208.
- All Trans Decaprenyl Diphosphate [cytoplasm] -> All Trans Decaprenyl Diphosphate [mitochondrion]. Lipid, flip-flop intracellular transport, no gene assigned. MetaNetX MNXR97225.
- All Trans Decaprenyl Diphosphate [mitochondrion] -> All Trans Decaprenyl Diphosphate [cytoplasm]. Lipid, flip-flop intracellular transport (reversible), no gene assigned. MetaNetX MNXR97225.
- Deoxyguanosine [cytoplasm] -> Deoxyguanosine [mitochondrion]. Deoyguanosine transport in mitochondria, no gene assigned. MetaNetX MNXR97324.
- Deoxyguanosine [mitochondrion] -> Deoxyguanosine [cytoplasm]. Deoyguanosine transport in mitochondria (reversible), no gene assigned. MetaNetX MNXR97324.
- 7,8-Dihydrofolate [cytoplasm] -> 7,8-Dihydrofolate [mitochondrion]. Dihydrofolate reversible mitochondrial transport, no gene assigned. MetaNetX MNXR97404.
- 7,8-Dihydrofolate [mitochondrion] -> 7,8-Dihydrofolate [cytoplasm]. Dihydrofolate reversible mitochondrial transport (reversible), no gene assigned. MetaNetX MNXR97404.
- N,N-Dimethylglycine [cytoplasm] -> N,N-Dimethylglycine [mitochondrion]. Dimethylglycine transport via diffusion (cytosol to mitochondria), no gene assigned. MetaNetX MNXR97519.
- N,N-Dimethylglycine [mitochondrion] -> N,N-Dimethylglycine [cytoplasm]. Dimethylglycine transport via diffusion (cytosol to mitochondria) (reversible), no gene assigned. MetaNetX MNXR97519.
- Deoxyadenosine Diphosphate [cytoplasm] + Deoxycytidine-5'-Diphosphate [mitochondrion] + 0.308071 prot_Q80XJ6 [cytoplasm] -> Deoxyadenosine Diphosphate [mitochondrion] + Deoxycytidine-5'-Diphosphate [cytoplasm]. DADP transport via dCDP antiport, encoded by Slc25a19. MetaNetX MNXR97628.
- Deoxyadenosine Diphosphate [mitochondrion] + Deoxyuridine-5'-Diphosphate [cytoplasm] + 0.28993 prot_Q80XJ6 [cytoplasm] -> Deoxyadenosine Diphosphate [cytoplasm] + Deoxyuridine-5'-Diphosphate [mitochondrion]. DUDP transport via dADP antiport, encoded by Slc25a19. MetaNetX MNXR97634.
- Deoxyadenosine Diphosphate [cytoplasm] + Deoxyguanosine-5'-Diphosphate [mitochondrion] + 0.308071 prot_Q80XJ6 [cytoplasm] -> Deoxyadenosine Diphosphate [mitochondrion] + Deoxyguanosine-5'-Diphosphate [cytoplasm]. DADP transport via dGDP antiport, encoded by Slc25a19. MetaNetX MNXR97629.
- Deoxyadenosine Diphosphate [mitochondrion] + Deoxythymidine-5'-Diphosphate [cytoplasm] + 0.308071 prot_Q80XJ6 [cytoplasm] -> Deoxyadenosine Diphosphate [cytoplasm] + Deoxythymidine-5'-Diphosphate [mitochondrion]. DTDP transport via dADP antiport, encoded by Slc25a19. MetaNetX MNXR97642.
- Adenosine Diphosphate [mitochondrion] + Deoxyadenosine Diphosphate [cytoplasm] + 0.202185 prot_Q80XJ6 [cytoplasm] -> Adenosine Diphosphate [cytoplasm] + Deoxyadenosine Diphosphate [mitochondrion]. DADP transport via ADP antiport, encoded by Slc25a19. MetaNetX MNXR97630.
- Deoxyadenosine Diphosphate [mitochondrion] + Deoxyuridine-5'-Triphosphate [cytoplasm] + 0.308071 prot_Q80XJ6 [cytoplasm] -> Deoxyadenosine Diphosphate [cytoplasm] + Deoxyuridine-5'-Triphosphate [mitochondrion]. DUTP transport via dADP antiport, encoded by Slc25a19. MetaNetX MNXR97653.
- Adenosine Triphosphate [mitochondrion] + Deoxyadenosine Diphosphate [cytoplasm] + 0.224157 prot_Q80XJ6 [cytoplasm] -> Adenosine Triphosphate [cytoplasm] + Deoxyadenosine Diphosphate [mitochondrion]. DADP transport via ATP antiport, encoded by Slc25a19. MetaNetX MNXR97631.
- Deoxyadenosine Diphosphate [mitochondrion] + Deoxythymidine-5'-Triphosphate [cytoplasm] + 0.308071 prot_Q80XJ6 [cytoplasm] -> Deoxyadenosine Diphosphate [cytoplasm] + Deoxythymidine-5'-Triphosphate [mitochondrion]. DTTP transport via dADP antiport, encoded by Slc25a19. MetaNetX MNXR97662.
- Deoxyadenosine Diphosphate [mitochondrion] + Deoxycytidine-5'-Triphosphate [cytoplasm] + 0.21378 prot_Q80XJ6 [cytoplasm] -> Deoxyadenosine Diphosphate [cytoplasm] + Deoxycytidine-5'-Triphosphate [mitochondrion]. DCTP transport via dADP antiport, encoded by Slc25a19. MetaNetX MNXR97667.
- Deoxyadenosine Diphosphate [mitochondrion] + Deoxyguanosine-5'-Triphosphate [cytoplasm] + 0.308071 prot_Q80XJ6 [cytoplasm] -> Deoxyadenosine Diphosphate [cytoplasm] + Deoxyguanosine-5'-Triphosphate [mitochondrion]. DGTP transport via dADP antiport, encoded by Slc25a19. MetaNetX MNXR97672.
- Deoxyadenosine Diphosphate [mitochondrion] + Deoxyadenosine Triphosphate [cytoplasm] + 0.308071 prot_Q80XJ6 [cytoplasm] -> Deoxyadenosine Diphosphate [cytoplasm] + Deoxyadenosine Triphosphate [mitochondrion]. Deoxynucleotide carrier (datp), mitochondrial, encoded by Slc25a19. MetaNetX MNXR97175.
- Deoxythymidine-5'-Diphosphate [mitochondrion] + Deoxyuridine-5'-Diphosphate [cytoplasm] + 0.28993 prot_Q80XJ6 [cytoplasm] -> Deoxythymidine-5'-Diphosphate [cytoplasm] + Deoxyuridine-5'-Diphosphate [mitochondrion]. DUDP transport via dTDP antiport, encoded by Slc25a19. MetaNetX MNXR97632.
- Adenosine Triphosphate [mitochondrion] + Deoxythymidine-5'-Diphosphate [cytoplasm] + 0.224157 prot_Q80XJ6 [cytoplasm] -> Adenosine Triphosphate [cytoplasm] + Deoxythymidine-5'-Diphosphate [mitochondrion]. DTDP transport via ATP antiport, encoded by Slc25a19. MetaNetX MNXR97639.
- Deoxythymidine-5'-Diphosphate [mitochondrion] + Deoxyuridine-5'-Triphosphate [cytoplasm] + 0.319055 prot_Q80XJ6 [cytoplasm] -> Deoxythymidine-5'-Diphosphate [cytoplasm] + Deoxyuridine-5'-Triphosphate [mitochondrion]. DUTP transport via dTDP antiport, encoded by Slc25a19. MetaNetX MNXR97649.
- Adenosine Diphosphate [mitochondrion] + Deoxythymidine-5'-Diphosphate [cytoplasm] + 0.202185 prot_Q80XJ6 [cytoplasm] -> Adenosine Diphosphate [cytoplasm] + Deoxythymidine-5'-Diphosphate [mitochondrion]. DTDP transport via ADP antiport, encoded by Slc25a19. MetaNetX MNXR97640.
- Deoxythymidine-5'-Diphosphate [mitochondrion] + Deoxythymidine-5'-Triphosphate [cytoplasm] + 0.315291 prot_Q80XJ6 [cytoplasm] -> Deoxythymidine-5'-Diphosphate [cytoplasm] + Deoxythymidine-5'-Triphosphate [mitochondrion]. Deoxynucleotide carrier (dttp), mitochondrial, encoded by Slc25a19. MetaNetX MNXR97660.
- Deoxyguanosine-5'-Diphosphate [mitochondrion] + Deoxythymidine-5'-Diphosphate [cytoplasm] + 1.06667 prot_Q80XJ6 [cytoplasm] -> Deoxyguanosine-5'-Diphosphate [cytoplasm] + Deoxythymidine-5'-Diphosphate [mitochondrion]. DTDP transport via dGTP antiport, encoded by Slc25a19. MetaNetX MNXR97641.
- Adenosine Triphosphate [mitochondrion] + Deoxyguanosine-5'-Diphosphate [cytoplasm] + 0.224157 prot_Q80XJ6 [cytoplasm] -> Adenosine Triphosphate [cytoplasm] + Deoxyguanosine-5'-Diphosphate [mitochondrion]. DGDP transport via ATP antiport, encoded by Slc25a19. MetaNetX MNXR97648.
- Deoxyguanosine-5'-Diphosphate [mitochondrion] + Deoxyuridine-5'-Diphosphate [cytoplasm] + 0.28993 prot_Q80XJ6 [cytoplasm] -> Deoxyguanosine-5'-Diphosphate [cytoplasm] + Deoxyuridine-5'-Diphosphate [mitochondrion]. DUDP transport via dGDP antiport, encoded by Slc25a19. MetaNetX MNXR97633.
- Adenosine Diphosphate [mitochondrion] + Deoxyguanosine-5'-Diphosphate [cytoplasm] + 0.202185 prot_Q80XJ6 [cytoplasm] -> Adenosine Diphosphate [cytoplasm] + Deoxyguanosine-5'-Diphosphate [mitochondrion]. Mitochondrial Carrier (MC) TCDB:2.A.29.16.1, encoded by Slc25a19. MetaNetX MNXR106294.
- Deoxycytidine-5'-Diphosphate [cytoplasm] + Deoxyguanosine-5'-Diphosphate [mitochondrion] + 1.06667 prot_Q80XJ6 [cytoplasm] -> Deoxycytidine-5'-Diphosphate [mitochondrion] + Deoxyguanosine-5'-Diphosphate [cytoplasm]. DCDP transport via dGDP antiport, encoded by Slc25a19. MetaNetX MNXR97644.
- Deoxycytidine-5'-Diphosphate [mitochondrion] + Deoxyuridine-5'-Diphosphate [cytoplasm] + 0.28993 prot_Q80XJ6 [cytoplasm] -> Deoxycytidine-5'-Diphosphate [cytoplasm] + Deoxyuridine-5'-Diphosphate [mitochondrion]. DUDP transport via dCDP antiport, encoded by Slc25a19. MetaNetX MNXR97635.
- Adenosine Diphosphate [mitochondrion] + Deoxycytidine-5'-Diphosphate [cytoplasm] + 0.202185 prot_Q80XJ6 [cytoplasm] -> Adenosine Diphosphate [cytoplasm] + Deoxycytidine-5'-Diphosphate [mitochondrion]. DCDP transport via ADP antiport, encoded by Slc25a19. MetaNetX MNXR97646.

Subsystem: Transport, mitochondrial